One subsystem of iCBI665 (TrinhLab/ctherm-gem), a genome-scale metabolic model of an organism or community that the file does not name: 4 reactions and 5 genes.
The model file names no subsystems; reactions are grouped by the subsystem or pathway that their identifiers have in BiGG, VMH, KEGG or MetaCyc, so a group may be only a fragment of its pathway.

reaction | equation | compartment | EC | gene rule | PMID
Acetyl CoA glycine C acetyltransferase | Acetyl-CoA + Glycine <-> CoA + L-2-Amino-acetoacetate | cytosol_0 | 2.3.1.29, 2.3.1.37 | CLO1313_RS11210_CDS_1 | -
5 10 Methylenetetrahydrofolate glycine hydroxymethyltransferase | H2O + Glycine + 5-10-Methylenetetrahydrofolate <-> L-Serine + Tetrahydrofolate | cytosol_0 | 2.1.2.1 | CLO1313_RS05865_CDS_1 | -
L Homoserine NAD plus oxidoreductase | NADH + H+ + L-Aspartate4-semialdehyde -> NAD + L-Homoserine | cytosol_0 | 1.1.1.3 | CLO1313_RS09815_CDS_1 or CLO1313_RS04475_CDS_1 | -
ATP R glycerate 2 phosphotransferase | ATP + Glycerate -> ADP + H+ + 2-Phospho-D-glycerate | cytosol_0 | 2.7.1.165, 2.7.1.31 | CLO1313_RS11965_CDS_1 | -

Genes: CLO1313_RS11210_CDS_1, CLO1313_RS05865_CDS_1, CLO1313_RS09815_CDS_1, CLO1313_RS04475_CDS_1, CLO1313_RS11965_CDS_1

Subsystem: Glycine and Serine Metabolism